Peptidoglycan biosynthesis in Acinetobacter baumannii strain 470.2931
Subsystem of iCN718 strain model 470.2931, a genome-scale metabolic model of Acinetobacter baumannii strain 470.2931. It holds 11 reactions and 9 genes.

- L-Alanine + ATP C10H12N5O13P3 + UDP-N-acetylmuramate → ADP C10H12N5O10P2 + H+ + Phosphate + UDP-N-acetylmuramoyl-L-alanine in the cytosol. UDP-N-acetylmuramoyl-L-alanine synthetase (EC 6.3.2.8), encoded by ABAYE0149.
- ATP C10H12N5O13P3 + D-Glutamate + UDP-N-acetylmuramoyl-L-alanine → ADP C10H12N5O10P2 + H+ + Phosphate + UDP-N-acetylmuramoyl-L-alanyl-D-glutamate in the cytosol. UDP-N-acetylmuramoyl-L-alanyl-D-glutamate synthetase (EC 6.3.2.9), encoded by ABAYE3524.
- Meso-2,6-Diaminoheptanedioate + ATP C10H12N5O13P3 + UDP-N-acetylmuramoyl-L-alanyl-D-glutamate → ADP C10H12N5O10P2 + H+ + Phosphate + UDP-N-acetylmuramoyl-L-alanyl-D-gamma-glutamyl-meso-2,6-diaminopimelate in the cytosol. UDP-N-acetylmuramoyl-L-alanyl-D-glutamyl-meso-2,6-diaminopimelate synthetase (EC 6.3.2.13), encoded by ABAYE0283.
- D-Alanyl-D-alanine + ATP C10H12N5O13P3 + UDP-N-acetylmuramoyl-L-alanyl-D-gamma-glutamyl-meso-2,6-diaminopimelate → ADP C10H12N5O10P2 + H+ + Phosphate + UDP-N-acetylmuramoyl-L-alanyl-D-glutamyl-meso-2,6-diaminopimeloyl-D-alanyl-D-alanine in the cytosol. UDP-N-acetylmuramoyl-L-alanyl-D-glutamyl-meso-2,6-diaminopimeloyl-D-alanyl-D-alanine synthetase (EC 6.3.2.10), encoded by ABAYE0284.
- Undecaprenyl phosphate + UDP-N-acetylmuramoyl-L-alanyl-D-glutamyl-meso-2,6-diaminopimeloyl-D-alanyl-D-alanine → Undecaprenyl-diphospho-N-acetylmuramoyl-L-alanyl-D-glutamyl-meso-2,6-diaminopimeloyl-D-alanyl-D-alanine + UMP C9H11N2O9P in the cytosol. Phospho-N-acetylmuramoyl-pentapeptide-transferase (meso-2,6-diaminopimelate) (EC 2.7.8.13), encoded by ABAYE0285.
- UDP-N-acetyl-D-glucosamine + Undecaprenyl-diphospho-N-acetylmuramoyl-L-alanyl-D-glutamyl-meso-2,6-diaminopimeloyl-D-alanyl-D-alanine → H+ + Undecaprenyl-diphospho-N-acetylmuramoyl-(N-acetylglucosamine)-L-ala-D-glu-meso-2,6-diaminopimeloyl-D-ala-D-ala + UDP C9H11N2O12P2 in the cytosol. UDP-N-acetylglucosamine-N-acetylmuramyl-(pentapeptide)pyrophosphoryl-undecaprenol N-acetylglucosamine transferase (EC 2.4.1.227), encoded by ABAYE0148.
- ATP C10H12N5O13P3 + Ammonium + Undecaprenyl-diphospho-N-acetylmuramoyl-(N-acetylglucosamine)-L-ala-D-glu-meso-2,6-diaminopimeloyl-D-ala-D-ala → ADP C10H12N5O10P2 + H+ + Phosphate + Undecaprenyl-diphospho-N-acetylmuramoyl-(N-acetylglucosamine)-L-alanyl-D-glutaminyl-meso-2,6-diaminopimeloyl-D-alanyl-D-alanine in the cytosol. GLNSP3 (EC 6.3.1.2), encoded by ABAYE1126 or ABAYE1425.
- Undecaprenyl-diphospho-N-acetylmuramoyl-(N-acetylglucosamine)-L-alanyl-D-glutaminyl-meso-2,6-diaminopimeloyl-D-alanyl-D-alanine → Ppeptido + Undecaprenyl diphosphate in the cytosol. PPEPTIDO, no gene assigned.
- D-Alanine [cytosol] + Ppeptido [cytosol] → 0.8 D-Alanine [extracellular space] + 0.9208 Peptido [cytosol]. PEPTIDO, no gene assigned.
- H2O + Undecaprenyl diphosphate → H+ + Phosphate + Undecaprenyl phosphate in the cytosol. Undecaprenyl-diphosphatase, encoded by ABAYE0716.
- 5 Glycine + Undecaprenyl-diphospho-N-acetylmuramoyl-L-alanyl-D-glutamyl-meso-2,6-diaminopimeloyl-D-alanyl-D-alanine → Undecaprenyl-diphospho-N-acetylmuramoyl-(N-acetylglucosamine)-L-alanyl-D-glutaminyl-meso-2,6-diaminopimeloyl-D-alanyl-D-alanine in the cytosol. LADMA6, no gene assigned.